Pathway: Microbial metabolism in diverse environments - Trueperella pecoris
KEGG pathway tpec01120
Organism: Trueperella pecoris (Prokaryotes > Bacteria > Actinomycetota > Trueperella)
Genes are placed on KEGG's reference pathway by orthology. The organism may not use every step.
Class: Pathway map

Pentose phosphate pathway, non-oxidative phase, fructose-6P => ribose-5P (module M00007, complete in this genome)
1) D-Fructose 6-phosphate + D-Glyceraldehyde 3-phosphate <=> D-Erythrose 4-phosphate + D-Xylulose 5-phosphate (R01067, EC 2.2.1.1). Catalysed by transketolase: HLG82_04750.
2) D-Erythrose 4-phosphate + D-Fructose 6-phosphate <=> Sedoheptulose 7-phosphate + D-Glyceraldehyde 3-phosphate. Sedoheptulose 7-phosphate + D-Glyceraldehyde 3-phosphate <=> D-Erythrose 4-phosphate + D-Fructose 6-phosphate (R08575, EC 2.2.1.2). Catalysed by transaldolase: tal (HLG82_04745), HLG82_09175.
3) Sedoheptulose 7-phosphate + D-Glyceraldehyde 3-phosphate <=> D-Ribose 5-phosphate + D-Xylulose 5-phosphate (R01641, EC 2.2.1.1). Catalysed by transketolase: HLG82_04750.
4) D-Xylulose 5-phosphate <=> D-Ribulose 5-phosphate. D-Ribulose 5-phosphate <=> D-Xylulose 5-phosphate (R01529, EC 5.1.3.1). Catalysed by ribulose-phosphate 3-epimerase: rpe (HLG82_04895).
5) D-Ribulose 5-phosphate <=> D-Ribose 5-phosphate. D-Ribose 5-phosphate <=> D-Ribulose 5-phosphate (R01056, EC 5.3.1.6). Catalysed by ribose 5-phosphate isomerase B: HLG82_06545, HLG82_08290.

Phosphate acetyltransferase-acetate kinase pathway, acetyl-CoA => acetate (module M00579, complete in this genome)
1) Acetyl-CoA <=> Acetyl phosphate. Acetyl-CoA + Orthophosphate <=> CoA + Acetyl phosphate (R00230, EC 2.3.1.8). Catalysed by phosphate acetyltransferase: pta (HLG82_02585).
2) Acetyl phosphate <=> Acetate. ATP + Acetate <=> ADP + Acetyl phosphate (R00315, EC 2.7.2.1). Catalysed by acetate kinase: HLG82_02580.

Pentose phosphate pathway (Pentose phosphate cycle) (module M00004, partly present)
1) beta-D-Glucose 6-phosphate <=> D-Glucono-1,5-lactone 6-phosphate. beta-D-Glucose 6-phosphate + NADP+ <=> D-Glucono-1,5-lactone 6-phosphate + NADPH + H+ (R02736, EC 1.1.1.363, 1.1.1.49). Catalysed by glucose-6-phosphate 1-dehydrogenase: HLG82_04740. Alternatively: beta-D-Glucose 6-phosphate + NAD+ <=> D-Glucono-1,5-lactone 6-phosphate + NADH + H+ (R10907, EC 1.1.1.363). Catalysed by glucose-6-phosphate 1-dehydrogenase: HLG82_04740.
2) D-Glucono-1,5-lactone 6-phosphate <=> 6-Phospho-D-gluconate. Reaction R02035. No gene is listed for this step.
3) 6-Phospho-D-gluconate <=> D-Ribulose 5-phosphate. 6-Phospho-D-gluconate + NADP+ <=> D-Ribulose 5-phosphate + CO2 + NADPH + H+ (R01528, EC 1.1.1.44). Catalysed by 6-phosphogluconate dehydrogenase: gndA (HLG82_09230). Alternatively: 6-Phospho-D-gluconate + NAD+ <=> D-Ribulose 5-phosphate + CO2 + NADH + H+ (R10221, EC 1.1.1.343). Catalysed by 6-phosphogluconate dehydrogenase: gndA.
4) D-Ribulose 5-phosphate <=> D-Xylulose 5-phosphate. Reaction R01529 (rpe), as in step 4 of module M00007.
5) From the product of step 3: D-Ribulose 5-phosphate <=> D-Ribose 5-phosphate. Reaction R01056 (HLG82_06545, HLG82_08290), as in step 5 of module M00007.
6) D-Ribose 5-phosphate + D-Xylulose 5-phosphate <=> Sedoheptulose 7-phosphate + D-Glyceraldehyde 3-phosphate. Reaction R01641 (HLG82_04750), as in step 3 of module M00007.
7) Sedoheptulose 7-phosphate + D-Glyceraldehyde 3-phosphate <=> D-Erythrose 4-phosphate + D-Fructose 6-phosphate. Reaction R08575 (tal, HLG82_09175), as in step 2 of module M00007.
8) D-Erythrose 4-phosphate + D-Xylulose 5-phosphate <=> D-Fructose 6-phosphate + D-Glyceraldehyde 3-phosphate. Reaction R01067 (HLG82_04750), as in step 1 of module M00007.
9) D-Fructose 6-phosphate <=> alpha-D-Glucose 6-phosphate. alpha-D-Glucose 6-phosphate <=> D-Fructose 6-phosphate (R13199, EC 5.3.1.9). Catalysed by glucose-6-phosphate isomerase: pgi (HLG82_02660).
10) alpha-D-Glucose 6-phosphate <=> beta-D-Glucose 6-phosphate (R02739, EC 5.1.3.15, 5.3.1.9). Catalysed by glucose-6-phosphate 1-epimerase: HLG82_09535; glucose-6-phosphate isomerase: pgi.

Reductive pentose phosphate cycle (Calvin cycle) (module M00165, partly present)
1) CO2 + D-Ribulose 1,5-bisphosphate <=> 3-Phospho-D-glycerate. Reaction R00024. No gene is listed for this step.
2) 3-Phospho-D-glycerate <=> 3-Phospho-D-glyceroyl phosphate. ATP + 3-Phospho-D-glycerate <=> ADP + 3-Phospho-D-glyceroyl phosphate (R01512, EC 2.7.2.3). Catalysed by phosphoglycerate kinase: HLG82_04720.
3) 3-Phospho-D-glyceroyl phosphate <=> D-Glyceraldehyde 3-phosphate. D-Glyceraldehyde 3-phosphate + Orthophosphate + NAD+ <=> 3-Phospho-D-glyceroyl phosphate + NADH + H+ (R01061, EC 1.2.1.12). Catalysed by glyceraldehyde 3-phosphate dehydrogenase (phosphorylating): gap (HLG82_04715).
4) D-Glyceraldehyde 3-phosphate <=> Glycerone phosphate (R01015, EC 5.3.1.1). Catalysed by triosephosphate isomerase (TIM): HLG82_04725.
5) D-Glyceraldehyde 3-phosphate + Glycerone phosphate <=> D-Fructose 1,6-bisphosphate. D-Fructose 1,6-bisphosphate <=> Glycerone phosphate + D-Glyceraldehyde 3-phosphate (R01068, EC 4.1.2.13). Catalysed by fructose-bisphosphate aldolase, class II: fbaA (HLG82_08620).
6) D-Fructose 1,6-bisphosphate <=> D-Fructose 6-phosphate. Reaction R00762. No gene is listed for this step.
7) D-Fructose 6-phosphate + D-Glyceraldehyde 3-phosphate <=> D-Erythrose 4-phosphate + D-Xylulose 5-phosphate. Reaction R01067 (HLG82_04750), as in step 1 of module M00007.
8) D-Erythrose 4-phosphate + Glycerone phosphate <=> Sedoheptulose 1,7-bisphosphate. Sedoheptulose 1,7-bisphosphate <=> Glycerone phosphate + D-Erythrose 4-phosphate (R01829, EC 4.1.2.13). Catalysed by fructose-bisphosphate aldolase, class II: fbaA.
9) From the product of step 7: D-Erythrose 4-phosphate + D-Fructose 6-phosphate <=> Sedoheptulose 7-phosphate + D-Glyceraldehyde 3-phosphate. Reaction R08575 (tal, HLG82_09175), as in step 2 of module M00007.
10) From the product of step 8: Sedoheptulose 1,7-bisphosphate <=> Sedoheptulose 7-phosphate. Reaction R01845. No gene is listed for this step.
11) Sedoheptulose 7-phosphate + D-Glyceraldehyde 3-phosphate <=> D-Ribose 5-phosphate + D-Xylulose 5-phosphate. Reaction R01641 (HLG82_04750), as in step 3 of module M00007.
12) D-Ribose 5-phosphate <=> D-Ribulose 5-phosphate. Reaction R01056 (HLG82_06545, HLG82_08290), as in step 5 of module M00007.
13) From the product of step 11: D-Xylulose 5-phosphate <=> D-Ribulose 5-phosphate. Reaction R01529 (rpe), as in step 4 of module M00007.
14) D-Ribulose 5-phosphate <=> D-Ribulose 1,5-bisphosphate. Reaction R01523. No gene is listed for this step.

Reductive citrate cycle (Arnon-Buchanan cycle) (module M00173, partly present)
1) Acetyl-CoA <=> Pyruvate. Reaction R01196 or R10866. No gene is listed for this step.
2) Pyruvate <=> Phosphoenolpyruvate. ATP + Pyruvate + Orthophosphate <=> AMP + Phosphoenolpyruvate + Diphosphate (R00206, EC 2.7.9.1). Catalysed by pyruvate, orthophosphate dikinase: HLG82_07880.
3) Phosphoenolpyruvate <=> Oxaloacetate. Reaction R00345. No gene is listed for this step.
4) Oxaloacetate <=> (S)-Malate. (S)-Malate + NAD+ <=> Oxaloacetate + NADH + H+ (R00342, EC 1.1.1.37). Catalysed by malate dehydrogenase: HLG82_02670.
5) (S)-Malate <=> Fumarate. (S)-Malate <=> Fumarate + H2O (R01082, EC 4.2.1.2). Catalysed by fumarate hydratase, class I: HLG82_03820; fumarate hydratase, class II: HLG82_02555.
6) Fumarate <=> Succinate. Quinone + Succinate <=> Hydroquinone + Fumarate (R02164, EC 1.3.5.1). Catalysed by succinate dehydrogenase flavoprotein subunit: HLG82_02455, HLG82_06930; succinate dehydrogenase iron-sulfur subunit: HLG82_02460, HLG82_06925; succinate dehydrogenase cytochrome b subunit: HLG82_02450, HLG82_06935.
7) Succinate <=> Succinyl-CoA. ATP + Succinate + CoA <=> ADP + Orthophosphate + Succinyl-CoA (R00405, EC 6.2.1.5). Catalysed by succinyl-CoA synthetase alpha subunit: sucD (HLG82_02630); succinyl-CoA synthetase beta subunit: sucC (HLG82_02625).
8) Succinyl-CoA <=> 2-Oxoglutarate. Reaction R01197. No gene is listed for this step.
9) 2-Oxoglutarate <=> Isocitrate. Isocitrate + NADP+ <=> 2-Oxoglutarate + CO2 + NADPH + H+ (R00267, EC 1.1.1.42). Catalysed by isocitrate dehydrogenase: HLG82_01630.
10) Isocitrate <=> cis-Aconitate. Isocitrate <=> cis-Aconitate + H2O (R01900, EC 4.2.1.3). Catalysed by aconitate hydratase: acnA (HLG82_05240).
11) cis-Aconitate <=> Citrate. Citrate <=> cis-Aconitate + H2O (R01325, EC 4.2.1.3). Catalysed by aconitate hydratase: acnA.
12) Citrate <=> (3S)-Citryl-CoA. Reaction R01322. No gene is listed for this step.
13) (3S)-Citryl-CoA <=> Oxaloacetate + Acetyl-CoA. Reaction R00354. No gene is listed for this step.

Semi-phosphorylative Entner-Doudoroff pathway, gluconate => glycerate-3P (module M00308, partly present)
1) D-Gluconic acid <=> 2-Dehydro-3-deoxy-D-gluconate. Reaction R01538. No gene is listed for this step.
2) 2-Dehydro-3-deoxy-D-gluconate <=> 2-Dehydro-3-deoxy-6-phospho-D-gluconate. ATP + 2-Dehydro-3-deoxy-D-gluconate <=> ADP + 2-Dehydro-3-deoxy-6-phospho-D-gluconate (R01541, EC 2.7.1.45). Catalysed by 2-dehydro-3-deoxygluconokinase: HLG82_09495.
3) 2-Dehydro-3-deoxy-6-phospho-D-gluconate <=> D-Glyceraldehyde 3-phosphate + Pyruvate (R05605, EC 4.1.2.14). Catalysed by 2-dehydro-3-deoxyphosphogluconate aldolase / (4S)-4-hydroxy-2-oxoglutarate aldolase: eda (HLG82_09500).
4) D-Glyceraldehyde 3-phosphate <=> 3-Phospho-D-glyceroyl phosphate. Reaction R01061 (gap), as in step 3 of module M00165.
5) 3-Phospho-D-glyceroyl phosphate <=> 3-Phospho-D-glycerate. Reaction R01512 (HLG82_04720), as in step 2 of module M00165.

Homoprotocatechuate degradation, homoprotocatechuate => 2-oxohept-3-enedioate (module M00533, partly present)
1) 3,4-Dihydroxyphenylacetate <=> 2-Hydroxy-5-carboxymethylmuconate semialdehyde. Reaction R03303. No gene is listed for this step.
2) 2-Hydroxy-5-carboxymethylmuconate semialdehyde <=> 5-Carboxymethyl-2-hydroxymuconate. 2-Hydroxy-5-carboxymethylmuconate semialdehyde + NAD+ + H2O <=> 5-Carboxymethyl-2-hydroxymuconate + NADH + H+ (R04418, EC 1.2.1.60). Catalysed by 5-carboxymethyl-2-hydroxymuconic-semialdehyde dehydrogenase: hpaE (HLG82_09295).
3) 5-Carboxymethyl-2-hydroxymuconate <=> 5-Carboxy-2-oxohept-3-enedioate. Reaction R04379. No gene is listed for this step.
4) 5-Carboxy-2-oxohept-3-enedioate <=> 2-Hydroxyhepta-2,4-dienedioate. 5-Carboxy-2-oxohept-3-enedioate <=> 2-Hydroxyhepta-2,4-dienedioate + CO2 (R04380, EC 4.1.1.68). Catalysed by 5-oxopent-3-ene-1,2,5-tricarboxylate decarboxylase / 2-hydroxyhepta-2,4-diene-1,7-dioate isomerase: HLG82_09300.
5) 2-Hydroxyhepta-2,4-dienedioate <=> 2-Oxohept-3-enedioate. 2-Oxohept-3-enedioate <=> 2-Hydroxyhepta-2,4-dienedioate (R04134, EC 5.3.3.-). Catalysed by 5-oxopent-3-ene-1,2,5-tricarboxylate decarboxylase / 2-hydroxyhepta-2,4-diene-1,7-dioate isomerase: HLG82_09300.

Further reactions
Acetyl-CoA <=> Malonyl-CoA. ATP + Acetyl-CoA + HCO3- <=> ADP + Orthophosphate + Malonyl-CoA (R00742, EC 6.4.1.2). Catalysed by acetyl-CoA/propionyl-CoA/long-chain acyl-CoA carboxylase, biotin carboxylase, biotin carboxyl carrier protein: HLG82_02760.
Propanoyl-CoA <=> (S)-Methylmalonyl-CoA. ATP + Propanoyl-CoA + HCO3- <=> ADP + Orthophosphate + (S)-Methylmalonyl-CoA (R01859, EC 6.4.1.3). Catalysed by propionyl-CoA carboxylase beta subunit: HLG82_02765; acetyl-CoA/propionyl-CoA/long-chain acyl-CoA carboxylase, biotin carboxylase, biotin carboxyl carrier protein: HLG82_02760.
Oxaloacetate + Acetyl-CoA <=> Citrate. Citrate + CoA <=> Acetyl-CoA + H2O + Oxaloacetate (R00351, EC 2.3.3.1). Catalysed by citrate synthase: HLG82_01735.
Isocitrate <=> Oxalosuccinate. Isocitrate + NADP+ <=> Oxalosuccinate + NADPH + H+ (R01899, EC 1.1.1.42). Catalysed by isocitrate dehydrogenase: HLG82_01630.
Oxalosuccinate <=> 2-Oxoglutarate. Oxalosuccinate <=> 2-Oxoglutarate + CO2 (R00268, EC 1.1.1.42). Catalysed by isocitrate dehydrogenase: HLG82_01630.
2-Oxoglutarate <=> L-Glutamate. L-Glutamate + NADP+ + H2O <=> 2-Oxoglutarate + Ammonia + NADPH + H+ (R00248, EC 1.4.1.4). Catalysed by glutamate dehydrogenase (NADP+): gdhA (HLG82_08580).
5-Oxopentanoate <=> Glutarate. 5-Oxopentanoate + NAD+ + H2O <=> Glutarate + NADH + H+ (R02401, EC 1.2.1.20). Catalysed by succinate-semialdehyde dehydrogenase / glutarate-semialdehyde dehydrogenase: HLG82_09305.
Glycine <=> L-Serine. 5,10-Methylenetetrahydrofolate + Glycine + H2O <=> Tetrahydrofolate + L-Serine (R00945, EC 2.1.2.1). Catalysed by glycine hydroxymethyltransferase: HLG82_02790.
2-Phospho-D-glycerate <=> Phosphoenolpyruvate. 2-Phospho-D-glycerate <=> Phosphoenolpyruvate + H2O (R00658, EC 4.2.1.11). Catalysed by enolase 1/2/3: eno (HLG82_01130).
trans-Cinnamate <=> cis-3-(3-Carboxyethenyl)-3,5-cyclohexadiene-1,2-diol. trans-Cinnamate + Oxygen + NADH + H+ <=> cis-3-(3-Carboxyethenyl)-3,5-cyclohexadiene-1,2-diol + NAD+ (R06783, EC 1.14.12.19). Catalysed by 3-phenylpropionate/trans-cinnamate dioxygenase ferredoxin component: HLG82_04380.
10-Formyltetrahydrofolate <=> 5,10-Methenyltetrahydrofolate. 5,10-Methenyltetrahydrofolate + H2O <=> 10-Formyltetrahydrofolate + H+ (R01655, EC 3.5.4.9). Catalysed by methylenetetrahydrofolate dehydrogenase (NADP+) / methenyltetrahydrofolate cyclohydrolase: HLG82_02795.
5,10-Methenyltetrahydrofolate <=> 5,10-Methylenetetrahydrofolate. 5,10-Methylenetetrahydrofolate + NADP+ <=> 5,10-Methenyltetrahydrofolate + NADPH (R01220, EC 1.5.1.5). Catalysed by methylenetetrahydrofolate dehydrogenase (NADP+) / methenyltetrahydrofolate cyclohydrolase: HLG82_02795.
(2R)-3-Sulfolactate <=> 3-Sulfopyruvate. (2R)-3-Sulfolactate + NAD+ <=> 3-Sulfopyruvate + NADH + H+ (R07136, EC 1.1.1.37). Catalysed by malate dehydrogenase: HLG82_02670.
L-Aspartate <=> 4-Phospho-L-aspartate. ATP + L-Aspartate <=> ADP + 4-Phospho-L-aspartate (R00480, EC 2.7.2.4). Catalysed by aspartate kinase: HLG82_00435.
4-Phospho-L-aspartate <=> L-Aspartate 4-semialdehyde. L-Aspartate 4-semialdehyde + Orthophosphate + NADP+ <=> 4-Phospho-L-aspartate + NADPH + H+ (R02291, EC 1.2.1.11). Catalysed by aspartate-semialdehyde dehydrogenase: HLG82_00440.
L-Ribulose 5-phosphate <=> D-Xylulose 5-phosphate (R05850, EC 5.1.3.4). Catalysed by L-ribulose-5-phosphate 4-epimerase: HLG82_08305.
D-Galacturonate <=> D-Tagaturonate (R01983, EC 5.3.1.12). Catalysed by glucuronate isomerase: uxaC (HLG82_09255).
3-Oxopropanoate <=> Acetyl-CoA. 3-Oxopropanoate + CoA + NAD+ <=> Acetyl-CoA + CO2 + NADH + H+ (R00705, EC 1.2.1.18, 1.2.1.27). Catalysed by malonate-semialdehyde dehydrogenase (acetylating) / methylmalonate-semialdehyde dehydrogenase: HLG82_09205.
3-Oxopropanoate <=> Acetyl-CoA. 3-Oxopropanoate + CoA + NADP+ <=> Acetyl-CoA + CO2 + NADPH + H+ (R00706, EC 1.2.1.18). Catalysed by malonate-semialdehyde dehydrogenase (acetylating) / methylmalonate-semialdehyde dehydrogenase: HLG82_09205.
D-Fructose 6-phosphate <=> D-Fructose 1,6-bisphosphate. ATP + D-Fructose 6-phosphate <=> ADP + D-Fructose 1,6-bisphosphate (R00756, EC 2.7.1.11). Catalysed by 6-phosphofructokinase 1: HLG82_02655; ATP-dependent phosphofructokinase / diphosphate-dependent phosphofructokinase: HLG82_04790.
(Z)-But-2-ene-1,2,3-tricarboxylate <=> (2S,3R)-3-Hydroxybutane-1,2,3-tricarboxylate. (2S,3R)-3-Hydroxybutane-1,2,3-tricarboxylate <=> (Z)-But-2-ene-1,2,3-tricarboxylate + H2O (R04425, EC 4.2.1.99). Catalysed by aconitate hydratase A / 2-methylisocitrate dehydratase: acnA.
Pyruvate <=> Phosphoenolpyruvate. ATP + Pyruvate <=> ADP + Phosphoenolpyruvate (R00200, EC 2.7.1.40). Catalysed by pyruvate kinase: pyk (HLG82_04625).
Pyruvate <=> Acetyl-CoA. Pyruvate + CoA + NAD+ <=> Acetyl-CoA + CO2 + NADH + H+ (R00209, EC 1.2.1.104). Catalysed by pyruvate dehydrogenase E1 component: aceE (HLG82_05575); dihydrolipoyl dehydrogenase: lpdA (HLG82_05445); pyruvate dehydrogenase E2 component (dihydrolipoyllysine-residue acetyltransferase): sucB (HLG82_05450).
Pyruvate <=> Acetyl-CoA. Acetyl-CoA + Formate <=> CoA + Pyruvate (R00212, EC 2.3.1.54). Catalysed by formate C-acetyltransferase: HLG82_06715.
Pyruvate + Succinate semialdehyde <=> 2,4-Dihydroxyhept-2-enedioate. Succinate semialdehyde + Pyruvate <=> 2,4-Dihydroxyhept-2-enedioate (R01647, EC 4.1.2.52). Catalysed by 4-hydroxy-2-oxoheptanedioate aldolase: HLG82_09265.
Succinate semialdehyde <=> Succinate. Succinate semialdehyde + NAD+ + H2O <=> Succinate + NADH + H+ (R00713, EC 1.2.1.16). Catalysed by succinate-semialdehyde dehydrogenase / glutarate-semialdehyde dehydrogenase: HLG82_09305.
Succinate semialdehyde <=> Succinate. Succinate semialdehyde + NADP+ + H2O <=> Succinate + NADPH + H+ (R00714, EC 1.2.1.16, 1.2.1.79). Catalysed by succinate-semialdehyde dehydrogenase / glutarate-semialdehyde dehydrogenase: HLG82_09305.
Oxaloacetate <=> Phosphoenolpyruvate. GTP + Oxaloacetate <=> GDP + Phosphoenolpyruvate + CO2 (R00431, EC 4.1.1.32). Catalysed by phosphoenolpyruvate carboxykinase (GTP): HLG82_08600.
Oxaloacetate <=> Phosphoenolpyruvate. ITP + Oxaloacetate <=> IDP + Phosphoenolpyruvate + CO2 (R00726, EC 4.1.1.32). Catalysed by phosphoenolpyruvate carboxykinase (GTP): HLG82_08600.
2-Oxoglutarate <=> Succinyl-CoA. 2-Oxoglutarate + CoA + NAD+ <=> Succinyl-CoA + CO2 + NADH + H+ (R08549, EC 1.2.1.105). Catalysed by dihydrolipoyl dehydrogenase: lpdA; multifunctional 2-oxoglutarate metabolism enzyme: HLG82_07295.
L-Glutamate <=> L-Glutamyl-tRNA(Glu). tRNA(Glu) + L-Glutamate + ATP <=> L-Glutamyl-tRNA(Glu) + Diphosphate + AMP (R05578, EC 6.1.1.17). Catalysed by glutamyl-tRNA synthetase: HLG82_03320, gluQRS (HLG82_08705).
3-Phospho-D-glycerate <=> 3-Phosphonooxypyruvate. 3-Phospho-D-glycerate + NAD+ <=> 3-Phosphonooxypyruvate + NADH + H+ (R01513, EC 1.1.1.95). Catalysed by D-3-phosphoglycerate dehydrogenase / 2-oxoglutarate reductase: serA (HLG82_05910).
D-Fructose 6-phosphate <=> D-Fructose 1,6-bisphosphate. Diphosphate + D-Fructose 6-phosphate <=> Orthophosphate + D-Fructose 1,6-bisphosphate (R00764, EC 2.7.1.90). Catalysed by diphosphate-dependent phosphofructokinase: HLG82_05370; ATP-dependent phosphofructokinase / diphosphate-dependent phosphofructokinase: HLG82_04790.
D-Ribose 5-phosphate <=> 5-Phospho-alpha-D-ribose 1-diphosphate. ATP + D-Ribose 5-phosphate <=> AMP + 5-Phospho-alpha-D-ribose 1-diphosphate (R01049, EC 2.7.6.1). Catalysed by ribose-phosphate pyrophosphokinase: HLG82_01095.
L-Serine <=> O-Acetyl-L-serine. L-Serine + Acetyl-CoA <=> O-Acetyl-L-serine + CoA (R00586, EC 2.3.1.30). Catalysed by serine O-acetyltransferase: cysE (HLG82_06540).
Hydrogen sulfide + O-Acetyl-L-serine <=> Acetate + L-Cysteine. O-Acetyl-L-serine + Hydrogen sulfide <=> L-Cysteine + Acetate (R00897, EC 2.5.1.47). Catalysed by cysteine synthase: cysK (HLG82_06535).
L-Serine <=> 5,10-Methylenetetrahydromethanopterin. L-Serine + 5,6,7,8-Tetrahydromethanopterin <=> 5,10-Methylenetetrahydromethanopterin + Glycine + H2O (R09099, EC 2.1.2.1). Catalysed by glycine hydroxymethyltransferase: HLG82_02790.
2-Phospho-D-glycerate <=> 3-Phospho-D-glycerate (R01518, EC 5.4.2.11). Catalysed by 2,3-bisphosphoglycerate-dependent phosphoglycerate mutase: HLG82_00320.
alpha-D-Glucose 6-phosphate <=> beta-D-Fructose 6-phosphate (R02740, EC 5.3.1.9). Catalysed by glucose-6-phosphate isomerase: pgi.
Phenol <=> Catechol. Phenol + Oxygen + NADPH + H+ <=> Catechol + NADP+ + H2O (R00815, EC 1.14.13.7). Catalysed by phenol 2-monooxygenase (NADPH): HLG82_09275.
3-Cresol <=> 2,3-Dihydroxytoluene. 3-Cresol + Oxygen + NADPH + H+ <=> 2,3-Dihydroxytoluene + NADP+ + H2O (R03566, EC 1.14.13.7). Catalysed by phenol 2-monooxygenase (NADPH): HLG82_09275.
L-Aspartate 4-semialdehyde <=> (2S,4S)-4-Hydroxy-2,3,4,5-tetrahydrodipicolinate. L-Aspartate 4-semialdehyde + Pyruvate <=> (2S,4S)-4-Hydroxy-2,3,4,5-tetrahydrodipicolinate + H2O (R10147, EC 4.3.3.7). Catalysed by 4-hydroxy-tetrahydrodipicolinate synthase: dapA (HLG82_06005), HLG82_07335.
2-Oxohept-3-enedioate <=> 2,4-Dihydroxyhept-2-enedioate. 2-Oxohept-3-enedioate + H2O <=> 2,4-Dihydroxyhept-2-enedioate (R04132, EC 4.2.1.-). Catalysed by 2-oxo-hept-3-ene-1,7-dioate hydratase: hpaH (HLG82_09270).
Ammonia <=> L-Glutamine. ATP + L-Glutamate + Ammonia <=> ADP + Orthophosphate + L-Glutamine (R00253, EC 6.3.1.2). Catalysed by glutamine synthetase: glnA (HLG82_05470), HLG82_05505.
Dimethyl sulfide <=> Dimethyl sulfoxide. Dimethyl sulfide + Menaquinone + H2O <=> Dimethyl sulfoxide + Menaquinol (R09501, EC 1.8.5.3). Catalysed by anaerobic dimethyl sulfoxide reductase subunit A: HLG82_08815; anaerobic dimethyl sulfoxide reductase subunit B: dmsB (HLG82_08820).
Hydrogen sulfide <=> Polysulfide. n Hydrogen sulfide + n Quinone <=> Polysulfide + n Hydroquinone (R10152, EC 1.8.5.4). Catalysed by sulfide:quinone oxidoreductase: HLG82_03860.
Thiosulfate <=> Sulfite. Thiosulfate + Cyanide ion <=> Sulfite + Thiocyanate (R01931, EC 2.8.1.1). Catalysed by thiosulfate sulfurtransferase: HLG82_04405.
O-Phospho-L-serine <=> L-Serine. O-Phospho-L-serine + H2O <=> L-Serine + Orthophosphate (R00582, EC 3.1.3.3). Catalysed by phosphoserine phosphatase: serB (HLG82_04430).
D-Fructose 1-phosphate <=> Glycerone phosphate. D-Fructose 1-phosphate <=> Glycerone phosphate + D-Glyceraldehyde (R02568, EC 4.1.2.13). Catalysed by fructose-bisphosphate aldolase, class II: fbaA.
alpha-D-Glucose <=> beta-D-Glucose (R01602, EC 5.1.3.3). Catalysed by aldose 1-epimerase: HLG82_00360, HLG82_03950.
beta-D-Glucose <=> beta-D-Glucose 6-phosphate. ATP + beta-D-Glucose <=> ADP + beta-D-Glucose 6-phosphate (R01600, EC 2.7.1.2). Catalysed by glucokinase: HLG82_07330, HLG82_08855, HLG82_09360.
beta-D-Glucose <=> beta-D-Glucose 6-phosphate. Polyphosphate + beta-D-Glucose <=> Polyphosphate + beta-D-Glucose 6-phosphate (R02187, EC 2.7.1.63). Catalysed by polyphosphate glucokinase: HLG82_02355, HLG82_05520.
alpha-D-Glucose <=> alpha-D-Glucose 6-phosphate. ATP + alpha-D-Glucose <=> ADP + alpha-D-Glucose 6-phosphate (R01786, EC 2.7.1.2). Catalysed by glucokinase: HLG82_07330, HLG82_08855, HLG82_09360.
alpha-D-Glucose <=> alpha-D-Glucose 6-phosphate. Polyphosphate + alpha-D-Glucose <=> Polyphosphate + alpha-D-Glucose 6-phosphate (R02189, EC 2.7.1.63). Catalysed by polyphosphate glucokinase: HLG82_02355, HLG82_05520.
D-Glucose 1-phosphate <=> alpha-D-Glucose 6-phosphate (R00959, EC 5.4.2.2). Catalysed by phosphoglucomutase: HLG82_09145.
myo-Inositol <=> 2,4,6/3,5-Pentahydroxycyclohexanone. myo-Inositol + NAD+ <=> 2,4,6/3,5-Pentahydroxycyclohexanone + NADH + H+ (R01183, EC 1.1.1.18). Catalysed by myo-inositol 2-dehydrogenase / D-chiro-inositol 1-dehydrogenase: iolG (HLG82_09170).
2,4,6/3,5-Pentahydroxycyclohexanone <=> 3D-3,5/4-Trihydroxycyclohexane-1,2-dione. 2,4,6/3,5-Pentahydroxycyclohexanone <=> 3D-3,5/4-Trihydroxycyclohexane-1,2-dione + H2O (R02782, EC 4.2.1.44). Catalysed by inosose dehydratase: HLG82_09165.
3D-3,5/4-Trihydroxycyclohexane-1,2-dione <=> 5-Deoxy-D-glucuronate. 3D-3,5/4-Trihydroxycyclohexane-1,2-dione + H2O <=> 5-Deoxy-D-glucuronate (R08603, EC 3.7.1.22). Catalysed by 3D-(3,5/4)-trihydroxycyclohexane-1,2-dione acylhydrolase (decyclizing): iolD (HLG82_09200).
5-Deoxy-D-glucuronate <=> 2-Deoxy-5-keto-D-gluconic acid (R08503, EC 5.3.1.30). Catalysed by 5-deoxy-glucuronate isomerase: iolB (HLG82_09195).
2-Deoxy-5-keto-D-gluconic acid <=> 2-Deoxy-5-keto-D-gluconic acid 6-phosphate. 2-Deoxy-5-keto-D-gluconic acid + ATP <=> 2-Deoxy-5-keto-D-gluconic acid 6-phosphate + ADP (R05661, EC 2.7.1.92). Catalysed by 5-dehydro-2-deoxygluconokinase: iolC (HLG82_09185).
D-Glucuronate <=> D-Fructuronate (R01482, EC 5.3.1.12). Catalysed by glucuronate isomerase: uxaC.
L-Homoserine <=> O-Phospho-L-homoserine. ATP + L-Homoserine <=> ADP + O-Phospho-L-homoserine (R01771, EC 2.7.1.39). Catalysed by homoserine kinase: HLG82_07215.
O-Phospho-L-homoserine <=> L-Threonine. O-Phospho-L-homoserine + H2O <=> L-Threonine + Orthophosphate (R01466, EC 4.2.3.1). Catalysed by threonine synthase: HLG82_07220.
L-Homoserine <=> L-Aspartate 4-semialdehyde. L-Homoserine + NAD+ <=> L-Aspartate 4-semialdehyde + NADH + H+ (R01773, EC 1.1.1.3). Catalysed by homoserine dehydrogenase: HLG82_07225.
L-Homoserine <=> L-Aspartate 4-semialdehyde. L-Homoserine + NADP+ <=> L-Aspartate 4-semialdehyde + NADPH + H+ (R01775, EC 1.1.1.3). Catalysed by homoserine dehydrogenase: HLG82_07225.
L-Homoserine <=> O-Succinyl-L-homoserine. Succinyl-CoA + L-Homoserine <=> CoA + O-Succinyl-L-homoserine (R01777, EC 2.3.1.46). Catalysed by homoserine O-acetyltransferase/O-succinyltransferase: HLG82_07835.
(S)-Lactate <=> Pyruvate. (S)-Lactate + NAD+ <=> Pyruvate + NADH + H+ (R00703, EC 1.1.1.27). Catalysed by L-lactate dehydrogenase: HLG82_08510.
D-Mannonate <=> D-Fructuronate. D-Mannonate + NAD+ <=> D-Fructuronate + NADH + H+ (R02454, EC 1.1.1.57). Catalysed by fructuronate reductase: HLG82_09510.
meso-2,6-Diaminoheptanedioate <=> L-Lysine. meso-2,6-Diaminoheptanedioate <=> L-Lysine + CO2 (R00451, EC 4.1.1.20). Catalysed by diaminopimelate decarboxylase: lysA (HLG82_07230).
D-Allose 6-phosphate <=> D-Allulose 6-phosphate (R09030, EC 5.3.1.6). Catalysed by ribose 5-phosphate isomerase B: HLG82_06545, HLG82_08290.
O-Phospho-L-serine <=> 3-Phosphonooxypyruvate. O-Phospho-L-serine + 2-Oxoglutarate <=> 3-Phosphonooxypyruvate + L-Glutamate (R04173, EC 2.6.1.52). Catalysed by phosphoserine aminotransferase: HLG82_00615.
2,3,4,5-Tetrahydrodipicolinate <=> (2S,4S)-4-Hydroxy-2,3,4,5-tetrahydrodipicolinate. 2,3,4,5-Tetrahydrodipicolinate + NAD+ + H2O <=> (2S,4S)-4-Hydroxy-2,3,4,5-tetrahydrodipicolinate + NADH + H+ (R04198, EC 1.17.1.8). Catalysed by 4-hydroxy-tetrahydrodipicolinate reductase: HLG82_06025.
2,3,4,5-Tetrahydrodipicolinate <=> (2S,4S)-4-Hydroxy-2,3,4,5-tetrahydrodipicolinate. 2,3,4,5-Tetrahydrodipicolinate + NADP+ + H2O <=> (2S,4S)-4-Hydroxy-2,3,4,5-tetrahydrodipicolinate + NADPH + H+ (R04199, EC 1.17.1.8). Catalysed by 4-hydroxy-tetrahydrodipicolinate reductase: HLG82_06025.
N-Succinyl-LL-2,6-diaminoheptanedioate <=> N-Succinyl-2-L-amino-6-oxoheptanedioate. N-Succinyl-LL-2,6-diaminoheptanedioate + 2-Oxoglutarate <=> N-Succinyl-2-L-amino-6-oxoheptanedioate + L-Glutamate (R04475, EC 2.6.1.17). Catalysed by acetylornithine/N-succinyldiaminopimelate aminotransferase: HLG82_04220.
Chloroacetic acid <=> Glycolate. Chloroacetic acid + H2O <=> Glycolate + Hydrochloric acid (R05287, EC 3.8.1.3). Catalysed by haloacetate dehalogenase: HLG82_00670.
Phenylpropanoate <=> cis-3-(Carboxy-ethyl)-3,5-cyclo-hexadiene-1,2-diol. Phenylpropanoate + Oxygen + NADH + H+ <=> cis-3-(Carboxy-ethyl)-3,5-cyclo-hexadiene-1,2-diol + NAD+ (R06782, EC 1.14.12.19). Catalysed by 3-phenylpropionate/trans-cinnamate dioxygenase ferredoxin component: HLG82_04380.
D-Mannonate <=> 2-Dehydro-3-deoxy-D-gluconate. D-Mannonate <=> 2-Dehydro-3-deoxy-D-gluconate + H2O (R05606, EC 4.2.1.8). Catalysed by mannonate dehydratase: uxuA (HLG82_09505).
1D-chiro-Inositol <=> 1-Keto-D-chiro-inositol. 1D-chiro-Inositol + NAD+ <=> 1-Keto-D-chiro-inositol + NADH + H+ (R09951, EC 1.1.1.369). Catalysed by myo-inositol 2-dehydrogenase / D-chiro-inositol 1-dehydrogenase: iolG.
Methanesulfonic acid <=> Sulfite. Methanesulfonic acid + Reduced FMN + Oxygen <=> FMN + Sulfite + H2O + Formaldehyde (R10206, EC 1.14.14.34, 1.14.14.5). Catalysed by FMN reductase: HLG82_06915.

Modules complete in this genome
Pentose phosphate pathway, non-oxidative phase, fructose-6P => ribose-5P (M00007)
Phosphate acetyltransferase-acetate kinase pathway, acetyl-CoA => acetate (M00579)
